MetaCyc:superoxide radicals degradation in an organism or community that the file does not name
Subsystem of Model Exported from COBRA Toolbox (emilpaulitz/PCM), a genome-scale metabolic model of an organism or community that the file does not name. It holds 3 reactions and 1 gene.

1. hydrogen-peroxide:hydrogen-peroxide oxidoreductase, EC 1.11.1.21, 1.11.1.6
   2 Hydrogen peroxide + 0.447034 prot_standard → 2 H2O, water + O2, oxygen  (chloroplast)
   Note: Imported from aragem model, gpr from Uniprot

2. superoxide:superoxide oxidoreductase (reversible), EC 1.15.1.1
   O2, oxygen + Hydrogen peroxide + 5.08222e-05 prot_G00639 → 2 H+, proton + 2 Superoxide  (chloroplast)
   Genes: ATTanz_1_2G27760

3. superoxide:superoxide oxidoreductase, EC 1.15.1.1
   2 H+, proton + 2 Superoxide + 5.08222e-05 prot_G00639 → O2, oxygen + Hydrogen peroxide  (chloroplast)
   Genes: ATTanz_1_2G27760